One subsystem of C_beijerinckii_13821 (DriesClose/Validation-PaRMMoSaHN), a genome-scale metabolic model of an organism or community that the file does not name: 3 reactions.

1. 3-oxoadipate:NAD+ oxidoreductase, EC 1.3.1.32
   H+ + NADH + Maleylacetate -> NAD + 3-Oxoadipate  (cytosol)
   KEGG R02988; MetaNetX MNXR107871

2. 3-oxoadipate:NADP+ oxidoreductase, EC 1.3.1.32
   H+ + NADPH + Maleylacetate -> NADP + 3-Oxoadipate  (cytosol)
   KEGG R02989; MetaNetX MNXR107872

3. maleylacetate reductase, EC 1.3.1.32
   H+ + NADH + 5-Methylmaleylacetate -> NAD + 2-Methyl-3-oxoadipate  (cytosol)

Subsystem: 4-chlorocatechol degradation